AGORA2 Streptococcus sobrinus TCI 28: genome-scale metabolic model of Streptococcus sobrinus TCI 28 (version 2.01)
AGORA2 reconstructs the metabolism of human-associated microbes: drafts from KBase/ModelSEED refined with the DEMETER pipeline (Heinken et al. 2023, PMID 36658342).

The model has 1024 reactions, 939 metabolites and 536 genes. Metabolites by compartment: cytosol 821, extracellular space 118.

Subsystems (reactions, genes):
- Glycerophospholipid metabolism: 162, 15
- Exchange/demand reaction: 129, 110
- Transport, extracellular: 127, 91
- Fatty acid synthesis: 76, 5
- Nucleotide interconversion: 56, 25
- Cell wall biosynthesis: 50, 18
- Glycolysis/gluconeogenesis: 28, 26
- Pyrimidine synthesis: 23, 14
- Methionine and cysteine metabolism: 21, 14
- Valine, leucine, and isoleucine metabolism: 19, 10
- Folate metabolism: 19, 12
- Peptide metabolism: 18, 2
- Arginine and proline metabolism: 17, 14
- Pyruvate metabolism: 13, 17
- Ubiquinone and other terpenoid-quinone biosynthesis: 13, 0
- NAD metabolism: 13, 11
- Citric acid cycle: 12, 5
- Glycine, serine, alanine, and threonine metabolism: 12, 11
- Pentose phosphate pathway: 12, 12
- Purine synthesis: 10, 9
- Aminosugar metabolism: 10, 9
- Starch and sucrose metabolism: 10, 10
- Histidine metabolism: 10, 11
- Phenylalanine metabolism: 10, 10
- Pyrimidine catabolism: 10, 4
- Purine catabolism: 9, 9
- Terpenoid backbone biosynthesis: 9, 2
- CoA synthesis: 8, 7
- Tryptophan metabolism: 8, 7
- Galactose metabolism: 7, 8
- Alanine and aspartate metabolism: 7, 7
- Vitamin B12 metabolism: 6, 0
- Vitamin B6 metabolism: 5, 4
- Squalene and cholesterol synthesis: 5, 5
- Fructose and mannose metabolism: 5, 6
- Vitamin B2 metabolism: 5, 5
- Lysine metabolism: 4, 3
- Urea cycle: 4, 3
- Butanoate metabolism: 4, 7
- Nucleotide salvage pathway: 4, 5
- Glutathione metabolism: 4, 4
- Drug metabolism: 4, 2
- Tetrahydrobiopterin metabolism: 3, 2
- Cholesterol metabolism: 3, 2
- Glutamate metabolism: 3, 3
- Inositol phosphate metabolism: 3, 1
- Propanoate metabolism: 3, 3
- Tyrosine metabolism: 3, 6
- Unassigned: 3, 2
- Benzoate degradation: 2, 3
- Fatty acid oxidation: 2, 2
- Reactions with no subsystem: 2, 5
- Nucleotide sugar metabolism: 2, 2
- ROS detoxification: 2, 2
- Thiamine metabolism: 2, 3
- Biotin metabolism: 1, 3
- Aminobenzoate degradation: 1, 1
- Heme synthesis: 1, 1
- tRNA Charging: 1, 1
- Miscellaneous: 1, 1
- Biosynthesis of siderophore group nonribosomal peptides: 1, 1
- Glyoxylate and dicarboxylate metabolism: 1, 1
- Oxidative phosphorylation: 1, 1
- Plant polysaccharide degradation: 1, 1
- Lipoate metabolism: 1, 1
- Lipopolysaccharide biosynthesis: 1, 1
- Others: 1, 1
- Sulfur metabolism: 1, 2